Reactions with no subsystem in Pseudoflavonifractor sp. An85 (part 2 of 2)
Subsystem of 1965661.0 (lanl/friendlyNets), a genome-scale metabolic model of Pseudoflavonifractor sp. An85. It holds 223 reactions and 170 genes.

reaction | equation | compartment | EC | gene rule | PMID
Lactose galactohydrolase | LACT + H2O <=> D-Glucose + Galactose | cytosol | 3.2.1.108, 3.2.1.23 | WP_158099368.1 or WP_087257489.1 or WP_087257649.1 | -
Amylomaltase (maltohexaose) | Maltose + Maltohexaose <=> Maltoheptaose + D-Glucose | cytosol | 2.4.1.25 | WP_087256913.1 | -
7-methyl-3-hydroxy-octanoyl-ACP hydro-lyase | 7-methyl-3-hydroxy-octanoyl-ACP <=> 7-methyl-trans-oct-2-enoyl-ACP + H2O | cytosol | 4.2.1.0 | WP_204217892.1 | -
anteisoheptadecanoyl-UDP-glucosyltransferase (monoglucosyl) | 1,2-Dianteisoheptadecanoyl-sn-glycerol + UDP-glucose <=> Monoglucosyl-1,2 dianteisoheptadecanoylglycerol + UDP | cytosol | - | WP_087255688.1 | -
anteisoheptadecanoyl-UDP-glucosyltransferase (diglucosyl) | UDP-glucose + Monoglucosyl-1,2 dianteisoheptadecanoylglycerol <=> Diglucosyl-1,2 dianteisoheptadecanoylglycerol + UDP | cytosol | - | WP_087255688.1 | -
NAD kinase (dTTP) | TTP + NAD => dTDP + NADP + H+ | cytosol | 2.7.1.23 | WP_087252919.1 | -
methionyl aminopeptidase | gly-pro-L + H2O => L-Proline + Glycine | cytosol | - | WP_087258302.1 or WP_087253088.1 | -
FACOAL150(anteiso) | fa4 + ATP + CoA => fa4coa + PPi + AMP | cytosol | 6.2.1.3 | WP_087241931.1 or WP_087256260.1 | -
anteisopentadecanoyl-1-acylglycerol-3-phosphate O-acyltransferase | 1-anteisopentadecanoyl-sn-glycerol 3-phosphate + fa4coa => CoA + H+ + 1,2-dianteisopentadecanoyl-sn-glycerol 3-phosphate | cytosol | 2.3.1.51 | WP_242962763.1 | -
anteisopentadecanoyl-phosphatidate cytidylyltransferase | 1,2-dianteisopentadecanoyl-sn-glycerol 3-phosphate + CTP => PPi + H+ + CDP-1,2-dianteisopentadecanoylglycerol | cytosol | 2.7.7.41 | WP_087256298.1 | -
lactate oxidation | L-Lactate + Ubiquinone-8 => Ubiquinol-8 + Pyruvate | cytosol | 1.1.2.3 | WP_087258614.1 | -
UTP:pyruvate 2-O-phosphotransferase | UTP + Pyruvate => UDP + Phosphoenolpyruvate + H+ | cytosol | 2.7.1.40 | WP_204217941.1 | -
pyruvate ferredoxin oxidoreductase | Reducedferredoxin + CO2 + Acetyl-CoA + H+ <=> Oxidizedferredoxin + CoA + Pyruvate | cytosol | 1.2.7.1 | WP_087255662.1 | -
CTP:pyruvate 2-O-phosphotransferase | Pyruvate + CTP => Phosphoenolpyruvate + H+ + CDP | cytosol | 2.7.1.40 | WP_204217941.1 | -
pyruvate carboxylase | H2O + ATP + CO2 + Pyruvate => ADP + Phosphate + Oxaloacetate + 2 H+ | cytosol | - | - | -
stearoyl-1-acylglycerol-3-phosphate O-acyltransferase | strcoa + 1-octadecanoyl-sn-glycerol 3-phosphate + H+ => 1,2-dioctadecanoyl-sn-glycerol 3-phosphate + CoA | cytosol | 2.3.1.51 | WP_242962763.1 | -
CDP-diacylglycerol synthetase (n-C18:0) | CTP + 1,2-dioctadecanoyl-sn-glycerol 3-phosphate => CDP-1,2-dioctadecanoylglycerol + PPi + H+ | cytosol | 2.7.7.41 | WP_087256298.1 | -
Undecaprenyl-diphospho-N-acetylmuramoyl-(N-acetylglucosamine)- | Undecaprenyl-diphospho-N-acetylmuramoyl-(N-acetylglucosamine)-L-alanyl-D-glutamyl-L-lysyl-D-alanyl-D-alanine + ATP + NH3 => Undecaprenyl-diphospho-N-acetylmuramoyl-(N-acetylglucosamine)-L-alanyl-D-glutaminyl-L-lysyl-D-alanyl-D-alanine + ADP + Phosphate + H+ | cytosol | 6.3.1.2 | WP_087252882.1 | -
guanylate kinase (GMP:dATP) | H+ + dATP + GMP <=> GDP + dADP | cytosol | - | WP_087254620.1 | -
6-methyl-3-hydroxy-octanoyl-ACP hydro-lyase | 6-methyl-3-hydroxy-octanoyl-ACP <=> 6-methyl-trans-oct-2-enoyl-ACP + H2O | cytosol | 4.2.1.0 | WP_204217892.1 | -
RNA transcription | => RNA transcription | cytosol | - | (WP_087253844.1 or WP_087253842.1) and WP_087254983.1 and WP_087254045.1 and WP_087258315.1 and (WP_087253844.1 or WP_087253842.1) and WP_087253764.1 | -
isotetradecanoyl-UDP-glucosyltransferase (monoglucosyl) | 1,2-Diisotetradecanoyl-sn-glycerol + UDP-glucose <=> Monoglucosyl-1,2 diisotetradecanoylglycerol + UDP | cytosol | - | WP_087255688.1 | -
isotetradecanoyl-UDP-glucosyltransferase (diglucosyl) | UDP-glucose + Monoglucosyl-1,2 diisotetradecanoylglycerol <=> Diglucosyl-1,2 diisotetradecanoylglycerol + UDP | cytosol | - | WP_087255688.1 | -
murein D,D-carboxypeptidase (murein5p4p) (periplasm) | two linked disacharide pentapeptide and tetrapeptide murein units (uncrosslinked, middle of chain) + H2O <=> D-Alanine + two linked disacharide tetrapeptide murein units (uncrosslinked, middle of chain) | cytosol | 3.4.16.4 | WP_242962753.1 or WP_204217877.1 or WP_143482873.1 or WP_087254162.1 or WP_087256843.1 | -
murein D,D-carboxypeptidase (murein5px4p) (periplasm) | two disacharide linked murein units, pentapeptide crosslinked tetrapeptide (A2pm->D-ala) (middle of chain) + H2O <=> D-Alanine + two disacharide linked murein units, tetrapeptide corsslinked tetrapeptide (A2pm->D-ala) (middle of chain) | cytosol | 3.4.16.4 | WP_242962753.1 or WP_204217877.1 or WP_143482873.1 or WP_087254162.1 or WP_087256843.1 | -
D-alanine-poly(phosphoribitol) ligase | 45 ATP + 45 D-Alanine + Prenol-45n teichoic acid => 45 PPi + 45 AMP + 90 H+ + Prenol-45n teichoic acid-alanine substituted | cytosol | 6.1.1.13 | - | -
stearoyl-lipoteichoic acid synthesis (n=24), unlinked, D-alanine substituted | 24 ATP + 24 D-Alanine + Stearoyllipoteichoic acid (n=24), linked, unsubstituted => 24 PPi + 24 AMP + 48 H+ + Stearoyllipoteichoic acid (n=24), linked, D-alanine substituted | cytosol | - | - | -
murein D,D-endopeptidase (murein4px4p) (periplasm) | two disacharide linked murein units, tetrapeptide corsslinked tetrapeptide (A2pm->D-ala) (middle of chain) + H2O <=> two linked disacharide tetrapeptide murein units (uncrosslinked, middle of chain) | cytosol | - | WP_242962753.1 or WP_204217877.1 or WP_143482873.1 or WP_087254162.1 or WP_087256843.1 | -
3-hydroxyacyl-[acyl-carrier-protein] dehydratase (n-C18:1) | (R)-3-hydroxy-cis-vacc-11-enoyl-[acyl-carrier protein] <=> trans-3-cis-11-vacceoyl-[acyl-carrier protein] + H2O | cytosol | 4.2.1.61 | WP_204217892.1 | -
aldehyde dehydrogenase (aminoacetaldehyde, NAD) | Aminoacetaldehyde + H2O + NAD => NADH + Glycine + 2 H+ | cytosol | - | WP_087256872.1 | -
Acetyl-CoA:maltose O-acetyltransferase | Acetyl-CoA + Maltose => Acetyl-maltose + CoA | cytosol | 2.3.1.79 | WP_087256690.1 or WP_087253495.1 | -
aminopeptidase | Ala-Leu + H2O => L-Alanine + L-Leucine | cytosol | 3.4.13.18 | WP_087258302.1 or WP_087253088.1 | -
FACOAL170(anteiso) | fa12 + ATP + CoA => fa12coa + PPi + AMP | cytosol | 6.2.1.3 | WP_087241931.1 or WP_087256260.1 | -
anteisoheptadecanoyl-1-acylglycerol-3-phosphate O-acyltransferase | 1-anteisoheptadecanoyl-sn-glycerol 3-phosphate + fa12coa => 1,2-dianteisoheptadecanoyl-sn-glycerol 3-phosphate + CoA + H+ | cytosol | 2.3.1.51 | WP_242962763.1 | -
anteisoheptadecanoyl-phosphatidate cytidylyltransferase | CTP + 1,2-dianteisoheptadecanoyl-sn-glycerol 3-phosphate => CDP-1,2-dianteisoheptadecanoylglycerol + PPi + H+ | cytosol | 2.7.7.41 | WP_087256298.1 | -
Protein biosynthesis | => Protein biosynthesis | cytosol | - | WP_087256654.1 or WP_087255579.1 or WP_087232485.1 or (WP_087257950.1 and (WP_087252987.1 or WP_087252943.1) and WP_087255589.1 and WP_087231883.1 and WP_087253230.1 and WP_087256655.1 and WP_087258268.1 and WP_087256082.1 and WP_087258291.1 and WP_087258288.1 and WP_087256308.1 and WP_087253080.1 and WP_080906393.1 and WP_087257449.1 and WP_087255596.1 and WP_087258309.1 and WP_087256780.1 and WP_087257953.1 and WP_087258274.1 and WP_087228973.1 and WP_087257447.1 and WP_087230545.1 and WP_087230559.1 and WP_087254051.1 and WP_087256783.1 and WP_087258259.1 and WP_087256817.1 and WP_087252929.1 and WP_087254109.1 and WP_087230527.1 and WP_087254055.1 and WP_087234145.1 and WP_087255573.1 and WP_087256258.1 and WP_087258265.1 and WP_087258280.1 and WP_087256060.1 and WP_087258294.1 and WP_087254899.1 and WP_087258262.1 and WP_087253078.1 and WP_087232476.1 and WP_087255700.1 and WP_087258271.1 and WP_087254631.1 and WP_087232901.1 and WP_087230530.1 and (WP_087254567.1 or WP_158099430.1) and WP_087232488.1 and WP_087258284.1 and WP_087253551.1 and WP_087230519.1 and WP_087253524.1 and WP_006573428.1 and WP_087253207.1 and WP_087253188.1 and WP_087232405.1 and WP_087230510.1 and WP_087258318.1 and WP_087258312.1 and WP_087253201.1 and WP_087255388.1 and WP_087253283.1 and WP_087253205.1 and WP_087253189.1 and WP_087230488.1 and WP_087230542.1 and WP_087257931.1 and WP_143482197.1 and WP_087233272.1 and WP_087258277.1) | -
stearoyl-UDP-glucosyltransferase (monoglucosyl) | 1,2-Diacyl-sn-glycerol dioctadecanoyl + UDP-glucose <=> Monoglucosyl-1,2 distearoylglycerol + UDP | cytosol | - | WP_087255688.1 | -
stearoyl-UDP-glucosyltransferase (diglucosyl) | UDP-glucose + Monoglucosyl-1,2 distearoylglycerol <=> Diglucosyl-1,2 distearoylglycerol + UDP | cytosol | - | WP_087255688.1 | -
stearoyl-lipoteichoic acid synthesis (n=24), linked, unsubstituted | 24 CDPglycerol + Diglucosyl-1,2 distearoylglycerol => 24 CMP + 24 H+ + Stearoyllipoteichoic acid (n=24), linked, unsubstituted | cytosol | 2.7.8.12 | - | -
stearoyl-lipoteichoic acid synthesis (n=24), linked, N-acetylglucosamine substituted | 24 UDP-N-acetylglucosamine + Stearoyllipoteichoic acid (n=24), linked, unsubstituted => 24 UDP + Stearoyllipoteichoic acid (n=24), linked, N-acetyl-D-glucosamine | cytosol | 2.7.8.- | - | -
stearoyl-lipoteichoic acid synthesis (n=24), linked, glucose substituted | 24 UDP-glucose + Stearoyllipoteichoic acid (n=24), linked, unsubstituted => 24 UDP + Stearoyllipoteichoic acid (n=24), linked, glucose substituted | cytosol | 2.4.1.52 | - | -
polyphosphate kinase | ATP + Phosphate <=> ADP + PPi | cytosol | 2.7.4.1 | WP_242962888.1 | -
aldehyde dehydrogenase (glyoxylate, NAD) | Glyoxalate + H2O + NAD <=> Oxalate + NADH + 2 H+ | cytosol | - | WP_087256872.1 | -
N-Acetyl-D-glucosamine(anhydrous)N-Acetylmuramyl-tripeptide amidase | N-Acetyl-D-glucosamine(anhydrous)N-Acetylmuramyl-tripeptide + H2O <=> L-alanine-D-glutamate-meso-2,6-diaminoheptanedioate + N-Acetyl-D-glucosamine(anhydrous)N-Acetylmuramic acid | cytosol | - | WP_087253830.1 or WP_158099347.1 | -
anhydrous-N-Acetylmuramyl-tripeptide amidase | 1,6-anhydrous-N-Acetylmuramyl-tripeptide + H2O <=> 1,6-anhydrous-N-Acetylmuramate + L-alanine-D-glutamate-meso-2,6-diaminoheptanedioate | cytosol | - | WP_087253830.1 or WP_158099347.1 | -
anhydrous-N-Acetylmuramyl-tetrapeptide amidase | 1,6-anhydrous-N-Acetylmuramyl-tetrapeptide + H2O <=> L-alanine-D-glutamate-meso-2,6-diaminoheptanedioate-D-alanine + 1,6-anhydrous-N-Acetylmuramate | cytosol | - | WP_087253830.1 or WP_158099347.1 | -
N-Acetyl-D-glucosamine(anhydrous)N-Acetylmuramyl-tetrapeptide amidase | N-Acetyl-D-glucosamine(anhydrous)N-Acetylmuramyl-tetrapeptide + H2O <=> L-alanine-D-glutamate-meso-2,6-diaminoheptanedioate-D-alanine + N-Acetyl-D-glucosamine(anhydrous)N-Acetylmuramic acid | cytosol | - | WP_087253830.1 or WP_158099347.1 | -
Lysophospholipase L2 (2-acylglycerophosphoglycerol, n-C14:1) | 2-Acyl-sn-glycero-3-phosphoglycerol tetradec-7-enoyl + H2O => H+ + Glycerophosphoglycerol + tetradecenoate | cytosol | 3.1.1.5 | WP_087258743.1 or WP_087256707.1 | -
1-Deoxy-D-xylulose kinase | 1-Deoxy-D-xylulose + ATP => ADP + H+ + 1-deoxy-D-xylulose5-phosphate | cytosol | 2.7.1.- | WP_087235873.1 or WP_087256419.1 | -
3-Phospho-D-glyceroyl phosphate phosphohydrolase | H2O + 1,3-Bisphospho-D-glycerate => Phosphate + H+ + 3-Phosphoglycerate | cytosol | 3.6.1.7 | WP_087255315.1 | -
ATP:D-fructose 6-phosphotransferase | D-Fructose + ATP => ADP + H+ + D-fructose-6-phosphate | cytosol | 2.7.1.1, 2.7.1.4 | WP_087257371.1 | -
D-glucose-6-phosphate aldose-ketose-isomerase | D-glucose-6-phosphate <=> D-fructose-6-phosphate | cytosol | 5.3.1.9 | WP_087258237.1 | -
Arbutin 6-phosphate glucohydrolase | H2O + Arbutin-6P <=> D-glucose-6-phosphate + Quinol | cytosol | 3.2.1.86 | WP_087258366.1 | -
isoheptadecanoyl-UDP-glucosyltransferase (monoglucosyl) | 1,2-Diisoheptadecanoyl-sn-glycerol + UDP-glucose <=> Monoglucosyl-1,2 diisoheptadecanoylglycerol + UDP | cytosol | - | WP_087255688.1 | -
isoheptadecanoyl-UDP-glucosyltransferase (diglucosyl) | UDP-glucose + Monoglucosyl-1,2 diisoheptadecanoylglycerol <=> Diglucosyl-1,2 diisoheptadecanoylglycerol + UDP | cytosol | - | WP_087255688.1 | -
1-octadec-7-enoyl-sn-glycerol 3-phosphate O-acyltransferase (n-C18:1) | Octadecenoyl-ACP + H+ + 1-octadec-11-enoyl-sn-glycerol 3-phosphate => 1,2-dioctadec-11-enoyl-sn-glycerol 3-phosphate + ACP | cytosol | 2.3.1.51 | WP_242962763.1 | -
CDP-diacylglycerol synthetase (n-C18:1) | CTP + 1,2-dioctadec-11-enoyl-sn-glycerol 3-phosphate => PPi + H+ + CDP-1,2-dioctadec-11-enoylglycerol | cytosol | 2.7.7.41 | WP_087256298.1 | -
13-methyl-3-hydroxy-tetra-decanoyl-ACP hydro-lyase | 13-methyl-3-hydroxy-tetra-decanoyl-ACP <=> 13-methyl-trans-tetra-dec-2-enoyl-ACP + H2O | cytosol | 4.2.1.0 | WP_204217892.1 | -
6-phospho-beta-glucosidase | H2O + Salicin-6P => D-glucose-6-phosphate + Saligenin | cytosol | - | WP_087258366.1 | -
3-hydroxyacyl-[acyl-carrier-protein] dehydratase (n-C18:0) | R-3-Hydroxyoctadecanoyl-acyl-carrierprotein- <=> trans-octadec-2-enoyl-[acyl-carrier protein] + H2O | cytosol | 4.2.1.61 | WP_204217892.1 | -
3-Oxooctodecanoyl-ACP:malonyl-[acyl-carrier-protein] C-acyltransferase (decarboxylating) | hexadecanoyl-acp + Malonyl-acyl-carrierprotein- => CO2 + ACP + 3-Oxooctodecanoyl-ACP | cytosol | 2.3.1.0 | WP_087255881.1 | -
3-Hydroxyoctodecanoyl-ACP:NADP+ oxidoreductase | 3-Oxooctodecanoyl-ACP + NADPH + H+ <=> 3-Hydroxyoctodecanoyl-ACP + NADP | cytosol | 1.1.1.0 | WP_087255879.1 | -
trans-Octodec-2-enoyl-ACP hydro-lyase | 3-Hydroxyoctodecanoyl-ACP <=> trans-Octodec-2-enoyl-ACP + H2O | cytosol | 4.2.1.0 | WP_204217892.1 | -
L-Lactate dehydrogenase (menaquinone) | Menaquinone 8 + L-Lactate => Menaquinol 8 + Pyruvate | cytosol | 1.1.2.3 | WP_087258614.1 | -
9-methyl-3-hydroxy-decanoyl-ACP hydro-lyase | 9-methyl-3-hydroxy-decanoyl-ACP <=> 9-methyl-trans-dec-2-enoyl-ACP + H2O | cytosol | 4.2.1.0 | WP_204217892.1 | -
Lysophospholipase L2 (2-acylglycerophosphoethanolamine, n-C14:1) | 2-Acyl-sn-glycero-3-phosphoethanolamine tetradec-7-enoyl + H2O => H+ + Glycerophosphoethanolamine + tetradecenoate | cytosol | 3.1.1.5 | WP_087258743.1 or WP_087256707.1 | -
FACOAL140(ISO) | fa1 + ATP + CoA => PPi + AMP + fa1coa | cytosol | 6.2.1.3 | WP_087241931.1 or WP_087256260.1 | -
isotetradecanoyl-1-acylglycerol-3-phosphate O-acyltransferase | fa1coa + 1-isotetradecanoyl-sn-glycerol 3-phosphate => CoA + H+ + 1,2-diisotetradecanoyl-sn-glycerol 3-phosphate | cytosol | 2.3.1.51 | WP_242962763.1 | -
isotetradecanoyl-phosphatidate cytidylyltransferase | 1,2-diisotetradecanoyl-sn-glycerol 3-phosphate + CTP => CDP-1,2-diisotetradecanoylglycerol + PPi + H+ | cytosol | 2.7.7.41 | WP_087256298.1 | -
1-octadecanoyl-sn-glycerol 3-phosphate O-acyltransferase (n-C18:0) | Octadecanoyl-ACP + 2 H+ + 1-octadecanoyl-sn-glycerol 3-phosphate => ACP + 1,2-dioctadecanoyl-sn-glycerol 3-phosphate | cytosol | 2.3.1.51 | WP_242962763.1 | -
Glycerone phosphate phosphohydrolase (alkaline optimum) | H2O + Glycerone-phosphate => Phosphate + Glycerone | cytosol | 3.1.3.1, 3.1.3.2 | WP_087256066.1 | -
FACOAL170(ISO) | fa11 + ATP + CoA => PPi + AMP + fa11coa | cytosol | 6.2.1.3 | WP_087241931.1 or WP_087256260.1 | -
isoheptadecanoyl-1-acylglycerol-3-phosphate O-acyltransferase | fa11coa + 1-isoheptadecanoyl-sn-glycerol 3-phosphate => 1,2-diisoheptadecanoyl-sn-glycerol 3-phosphate + CoA + H+ | cytosol | 2.3.1.51 | WP_242962763.1 | -
isoheptadecanoyl-phosphatidate cytidylyltransferase | CTP + 1,2-diisoheptadecanoyl-sn-glycerol 3-phosphate => PPi + H+ + CDP-1,2-diisoheptadecanoylglycerol | cytosol | 2.7.7.41 | WP_087256298.1 | -
Lysophospholipase L1 (2-acylglycerophosphoethanolamine, n-C18:0) (periplasm) | H2O + H+ + L-2-Lysophosphatidylethanolamine => Glycerophosphoethanolamine + ocdca | cytosol | 3.1.1.5 | WP_087258743.1 or WP_087256707.1 | -
isohexadecanoyl-UDP-glucosyltransferase (monoglucosyl) | 1,2-Diisohexadecanoyl-sn-glycerol + UDP-glucose <=> UDP + Monoglucosyl-1,2 diisohexadecanoylglycerol | cytosol | - | WP_087255688.1 | -
isohexadecanoyl-UDP-glucosyltransferase (diglucosyl) | Monoglucosyl-1,2 diisohexadecanoylglycerol + UDP-glucose <=> Diglucosyl-1,2 diisohexadecanoylglycerol + UDP | cytosol | - | WP_087255688.1 | -
palmitoyl-UDP-glucosyltransferase (monoglucosyl) | 1,2-Diacyl-sn-glycerol dihexadecanoyl + UDP-glucose <=> UDP + Monoglucosyl-1,2 dipalmitoylglycerol | cytosol | - | WP_087255688.1 | -
palmitoyl-UDP-glucosyltransferase (diglucosyl) | Monoglucosyl-1,2 dipalmitoylglycerol + UDP-glucose <=> Diglucosyl-1,2 dipalmitoylglycerol + UDP | cytosol | - | WP_087255688.1 | -
FACOAL150(ISO) | fa3 + ATP + CoA => PPi + AMP + fa3coa | cytosol | 6.2.1.3 | WP_087241931.1 or WP_087256260.1 | -
isopentadecanoyl-1-acylglycerol-3-phosphate O-acyltransferase | fa3coa + 1-isopentadecanoyl-sn-glycerol 3-phosphate => 1,2-diisopentadecanoyl-sn-glycerol 3-phosphate + CoA + H+ | cytosol | 2.3.1.51 | WP_242962763.1 | -
isopentadecanoyl-phosphatidate cytidylyltransferase | CTP + 1,2-diisopentadecanoyl-sn-glycerol 3-phosphate => PPi + H+ + CDP-1,2-diisopentadecanoylglycerol | cytosol | 2.7.7.41 | WP_087256298.1 | -
Lysophospholipase L2 (2-acylglycerophosphotidate, n-C14:1) | 2-tetradec-7-enoyl-sn-glycerol 3-phosphate + H2O => 2 H+ + Glycerol-3-phosphate + tetradecenoate | cytosol | 3.1.1.5 | WP_087258743.1 or WP_087256707.1 | -
murein D,D-endopeptidase (murein4px4px4p) (periplasm) | three disacharide linked murein units (tetrapeptide crosslinked tetrapeptide (A2pm->D-ala) & tetrapeptide corsslinked tetrapeptide (A2pm->D-ala)) (middle of chain) + H2O <=> three disacharide linked murein units (tetrapeptide crosslinked tetrapeptide (A2pm->D-ala), one uncrosslinked tetrapaptide) (middle of chain) | cytosol | - | WP_242962753.1 or WP_204217877.1 or WP_143482873.1 or WP_087254162.1 or WP_087256843.1 | -
myristoyl-1-acylglycerol-3-phosphate O-acyltransferase | H+ + Myristoyl-CoA + 1-tetradecanoyl-sn-glycerol 3-phosphate => CoA + 1,2-ditetradecanoyl-sn-glycerol 3-phosphate | cytosol | 2.3.1.51 | WP_242962763.1 | -
6-phospho-beta-D-glucosyl-(1->4)-D-glucose 6-phosphoglucohydrolase | cellobiose 6-phoshate + H2O => D-Glucose + D-glucose-6-phosphate | cytosol | 3.2.1.86 | WP_087258366.1 | -
Undecaprenyl-diphospho-N-acetylmuramoyl-(N-acetylglucosamine)- | ATP + NH3 + Undecaprenyl-diphospho-N-acetylmuramoyl--N-acetylglucosamine-L-ala-D-glu-meso-2-6-diaminopimeloyl-D-ala-D-ala => Undecaprenyl-diphospho-N-acetylmuramoyl-(N-acetylglucosamine)-L-alanyl-D-glutaminyl-meso-2,6-diaminopimeloyl-D-alanyl-D-alanine + ADP + Phosphate + H+ | cytosol | 6.3.1.2 | WP_087252882.1 | -
isopentadecanoyl-UDP-glucosyltransferase (monoglucosyl) | 1,2-Diisopentadecanoyl-sn-glycerol + UDP-glucose <=> UDP + Monoglucosyl-1,2 diisopentadecanoylglycerol | cytosol | - | WP_087255688.1 | -
isopentadecanoyl-UDP-glucosyltransferase (diglucosyl) | Monoglucosyl-1,2 diisopentadecanoylglycerol + UDP-glucose <=> Diglucosyl-1,2 diisopentadecanoylglycerol + UDP | cytosol | - | WP_087255688.1 | -
Maltodextrin phosphorylase (maltohexaose) | Phosphate + Maltohexaose <=> Glucose-1-phosphate + Maltopentaose | cytosol | - | WP_087258229.1 or WP_087253530.1 | -
Maltodextrin phosphorylase (maltopentaose) | Maltopentaose + Phosphate <=> Glucose-1-phosphate + Maltotetraose | cytosol | - | WP_087258229.1 or WP_087253530.1 | -
1,4-alpha-glucan-branching enzyme | Phosphate + Glycogen <=> Glucose-1-phosphate + glycogen(n-1) | cytosol | - | WP_087258229.1 or WP_087253530.1 | -
glycogen synthase (ADPGlc) | glycogen(n-1) + ADPglucose <=> Glycogen + ADP | cytosol | 2.4.1.21 | WP_087258226.1 or WP_242962792.1 | -
3-hydroxyacyl-[acyl-carrier-protein] dehydratase (n-C14:1) | (R)-3-hydroxy-cis-myristol-7-eoyl-[acyl-carrier protein] <=> trans-3-cis-7-myristoleoyl-[acyl-carrier protein] + H2O | cytosol | 4.2.1.61 | WP_204217892.1 | -
myristoyl-UDP-glucosyltransferase (monoglucosyl) | 1,2-Diacyl-sn-glycerol ditetradecanoyl + UDP-glucose <=> UDP + Monoglucosyl-1,2 dimyristoylglycerol | cytosol | - | WP_087255688.1 | -
myristoyl-UDP-glucosyltransferase (diglucosyl) | Monoglucosyl-1,2 dimyristoylglycerol + UDP-glucose <=> Diglucosyl-1,2 dimyristoylglycerol + UDP | cytosol | - | WP_087255688.1 | -
4-amino-2-methyl-5-phosphomethylpyrimidine synthetase | H2O + NAD + AIR <=> NADH + 2 Formate + 4 H+ + 4-Amino-5-phosphomethyl-2-methylpyrimidine | cytosol | - | WP_087257119.1 | -
polyphosphate kinase | ATP + PPi + H+ <=> ADP + Triphosphate | cytosol | 2.7.4.1 | WP_242962888.1 | -
adenylate kinase (Inorganic triphosphate) | Triphosphate + AMP <=> ADP + PPi | cytosol | - | WP_087258300.1 | -
Nucleoside triphosphate pyrophosphorylase (dttp) | H2O + TTP => PPi + 2 H+ + dTMP | cytosol | 3.6.1.- | WP_087256179.1 | -
(S)-2-Aceto-2-hydroxybutanoate pyruvate-lyase (carboxylating) | 2-Oxobutyrate + 2-Hydroxyethyl-ThPP <=> TPP + 2-Aceto-2-hydroxybutanoate | cytosol | 2.2.1.6 | WP_087258556.1 and WP_087258554.1 | -
rxn04132 | 5-Hydroxyisourate + H2O => CO2 + H+ + (R)-Allantoin | cytosol | - | - | -
rxn04133 | H2O + 5-Hydroxyisourate => CO2 + H+ + Allantoin | cytosol | - | - | -
RXN-13329 | NH3 + Glyoxalate => H2O + Iminoglycine | cytosol | - | - | -
rxn12008 | all-trans-Heptaprenyl diphosphate + Isopentenyldiphosphate => Farnesylfarnesylgeraniol + PPi + H+ | cytosol | 2.5.1.- | - | -
O-Succinylbenzoyl-CoA 1,4-dihydroxy-2-naphthoate-lyase | Succinylbenzoyl-CoA => CoA + 1-4-Dihydroxy-2-naphthoate | cytosol | 4.1.3.36 | - | -
TECA4S | 30 UDP-N-acetyl-D-galactosamine + H2O + 30 UDP-glucose => 30 UDP + 30 H+ + 30 UMP + tcam | cytosol | - | - | -
nitrite Reductase (Ubiquinole-8, periplasm) | Nitrite + 2 H+ + 3 Ubiquinol-8 => 2 H2O + NH3 + 3 Ubiquinone-8 | cytosol | - | - | -
diacylglycerol kinase (n-C18:0) | ATP + 1,2-Diacyl-sn-glycerol dioctadecanoyl => ADP + 1,2-dioctadecanoyl-sn-glycerol 3-phosphate | cytosol | 2.7.1.107 | - | -
Adenosine 3',5'-bisphosphate 3'-phosphohydrolase | H2O + Adenosine 3-5-bisphosphate => Phosphate + AMP | cytosol | 3.1.3.7 | - | -
CDP-glycerol:poly(glycerophosphate) glycerophosphotransferase | 45 CDPglycerol + N-Acetyl-beta-D-mannosaminyl-1,4-N-acetyl-D- glucosaminyldiphosphoundecaprenol => 45 CMP + 45 H+ + Prenol-45n teichoic acid | cytosol | 2.7.8.12 | - | -
Poly(glycerol-phosphate) alpha-glucosyltransferase | 45 UDP-glucose + Prenol-45n teichoic acid => 45 UDP + Prenol-45n teichoic acid-glucose substituted | cytosol | 2.4.1.52 | - | -
CYSTATHIONASE-RXN | H2O + (2R)-2-azaniumyl-4-{[(2R)-2-azaniumyl-2-carboxylatoethyl]sulfanyl}butanoate => L-Cysteine + L-Homoserine | cytosol | - | - | -
RXN-7678 | Chlorophyll b + NADP => 7(1)-Hydroxychlorophyll a + NADPH + O2 | cytosol | - | - | -
O3-acetyl-L-serine:thiosulfate 2-amino-2-carboxyethyltransferase (reducing, L-cysteine-forming) | H2S2O3 + O-Acetyl-L-serine + trdrd => Acetate + Sulfite + H+ + L-Cysteine + trdox | cytosol | 2.5.1.47, 2.5.1.49 | WP_087254075.1 | -
peptide-methionine:thioredoxin-disulfide S-oxidoreductase | Peptide-L-methionine + H2O + trdox <=> Peptide-L-methionine (R)-S-oxide + trdrd | cytosol | 1.8.4.12 | WP_087253665.1 | -
biotin-carboxyl-carrier-protein:carbon-dioxide ligase (ADP-forming) | H2CO3 + Holo-[carboxylase] + ATP => Carboxybiotin-carboxyl-carrier protein + ADP + Phosphate + H+ | cytosol | 6.3.4.14 | WP_087255864.1 and WP_087257236.1 and WP_087255867.1 | -
Acetyl-CoA:carbon-dioxide ligase (ADP-forming) | Acetyl-CoA + Carboxybiotin-carboxyl-carrier protein => Malonyl-CoA + Holo-[carboxylase] | cytosol | 6.4.1.2 | WP_087255871.1 and WP_087255869.1 | -